Biosynthesis of cofactors - Methylorubrum zatmanii (part 1 of 2)
KEGG pathway mza01240
Organism: Methylorubrum zatmanii (Prokaryotes > Bacteria > Alphaproteobacteria > Methylorubrum)
The steps and any description are KEGG's general ones. This genome's genes are matched to them by orthology.
Class: Pathway map

## Pyrimidine ribonucleotide biosynthesis, UMP => UDP/UTP,CDP/CTP (module M00052, complete in this genome)
1) UMP <=> UDP. ATP + UMP <=> ADP + UDP (R00158, EC 2.7.4.22). Catalysed by uridylate kinase: B2G69_17830.
2) UDP <=> UTP. ATP + UDP <=> ADP + UTP (R00156, EC 2.7.4.6). Catalysed by nucleoside-diphosphate kinase: B2G69_17515.
3) UTP => CTP. ATP + UTP + Ammonia <=> ADP + Orthophosphate + CTP (R00571, EC 6.3.4.2). Catalysed by CTP synthase: B2G69_05275. Alternatively: ATP + UTP + L-Glutamine + H2O <=> ADP + Orthophosphate + CTP + L-Glutamate (R00573, EC 6.3.4.2). Catalysed by CTP synthase: B2G69_05275.
4) CTP <=> CDP. ATP + CDP <=> ADP + CTP (R00570, EC 2.7.4.6). Catalysed by nucleoside-diphosphate kinase: B2G69_17515.

## NAD biosynthesis, aspartate => quinolinate => NAD (module M00115, complete in this genome)
1) L-Aspartate => Iminoaspartate. L-Aspartate + Oxygen <=> Iminoaspartate + Hydrogen peroxide (R00481, EC 1.4.3.16). Catalysed by L-aspartate oxidase: B2G69_20750.
2) Iminoaspartate => Quinolinate. Quinolinate + 2 H2O + Orthophosphate <=> Iminoaspartate + Glycerone phosphate (R04292, EC 2.5.1.72). Catalysed by quinolinate synthase: B2G69_20745.
3) Quinolinate => Nicotinate D-ribonucleotide. Nicotinate D-ribonucleotide + Diphosphate + CO2 <=> Quinolinate + 5-Phospho-alpha-D-ribose 1-diphosphate (R03348, EC 2.4.2.19). Catalysed by nicotinate-nucleotide pyrophosphorylase (carboxylating): B2G69_20755.
4) Nicotinate D-ribonucleotide => Deamino-NAD+. ATP + Nicotinate D-ribonucleotide <=> Diphosphate + Deamino-NAD+ (R03005, EC 2.7.7.18). Catalysed by nicotinate-nucleotide adenylyltransferase: B2G69_21910.
5) Deamino-NAD+ => NAD+. ATP + Deamino-NAD+ + L-Glutamine + H2O <=> AMP + Diphosphate + NAD+ + L-Glutamate (R00257, EC 6.3.5.1). Catalysed by NAD+ synthase (glutamine-hydrolysing): B2G69_02080.

## Coenzyme A biosynthesis, pantothenate => CoA (module M00120, complete in this genome)
1) Pantothenate => D-4'-Phosphopantothenate. ATP + Pantothenate <=> ADP + D-4'-Phosphopantothenate (R03018, EC 2.7.1.33). Catalysed by type I pantothenate kinase: B2G69_20205.
2) D-4'-Phosphopantothenate => (R)-4'-Phosphopantothenoyl-L-cysteine. CTP + D-4'-Phosphopantothenate + L-Cysteine <=> CMP + Diphosphate + (R)-4'-Phosphopantothenoyl-L-cysteine (R04231, EC 6.3.2.5). Catalysed by phosphopantothenoylcysteine decarboxylase / phosphopantothenate---cysteine ligase: B2G69_01530.
3) (R)-4'-Phosphopantothenoyl-L-cysteine => Pantetheine 4'-phosphate. (R)-4'-Phosphopantothenoyl-L-cysteine <=> Pantetheine 4'-phosphate + CO2 (R03269, EC 4.1.1.36). Catalysed by phosphopantothenoylcysteine decarboxylase / phosphopantothenate---cysteine ligase: B2G69_01530.
4) Pantetheine 4'-phosphate => Dephospho-CoA. ATP + Pantetheine 4'-phosphate <=> Diphosphate + Dephospho-CoA (R03035, EC 2.7.7.3). Catalysed by pantetheine-phosphate adenylyltransferase: B2G69_04820.
5) Dephospho-CoA => CoA. ATP + Dephospho-CoA <=> ADP + CoA (R00130, EC 2.7.1.24). Catalysed by dephospho-CoA kinase: B2G69_15075.

## Molybdenum cofactor biosynthesis, GTP => molybdenum cofactor (module M00880, complete in this genome)
1) GTP => (8S)-3',8-Cyclo-7,8-dihydroguanosine 5'-triphosphate. GTP + S-Adenosyl-L-methionine + Reduced acceptor <=> (8S)-3',8-Cyclo-7,8-dihydroguanosine 5'-triphosphate + 5'-Deoxyadenosine + L-Methionine + Acceptor (R09394, EC 4.1.99.22). Catalysed by GTP 3',8-cyclase: B2G69_20780.
2) (8S)-3',8-Cyclo-7,8-dihydroguanosine 5'-triphosphate => Precursor Z. (8S)-3',8-Cyclo-7,8-dihydroguanosine 5'-triphosphate + H2O <=> Precursor Z + Diphosphate (R11372, EC 4.6.1.17). Catalysed by cyclic pyranopterin monophosphate synthase: B2G69_05335.
3) Precursor Z => Molybdopterin. Precursor Z + 2 Thiocarboxy-[sulfur-carrier protein] <=> Molybdopterin + 2 Sulfur-carrier protein (R09395, EC 2.8.1.12). Catalysed by molybdopterin synthase catalytic subunit: B2G69_15175.
4) Molybdopterin => Adenylated molybdopterin. ATP + Molybdopterin <=> Diphosphate + Adenylated molybdopterin (R09726, EC 2.7.7.75). Catalysed by molybdopterin adenylyltransferase: B2G69_11955.
5) Adenylated molybdopterin => Molybdoenzyme molybdenum cofactor. Adenylated molybdopterin + Molybdate <=> Molybdoenzyme molybdenum cofactor + AMP + H2O (R09735, EC 2.10.1.1). Catalysed by molybdopterin molybdotransferase: B2G69_05340, B2G69_21790, B2G69_21795, B2G69_21805.

## Adenine ribonucleotide biosynthesis, IMP => ADP,ATP (module M00049, complete in this genome)
1) IMP => N6-(1,2-Dicarboxyethyl)-AMP. GTP + IMP + L-Aspartate <=> GDP + Orthophosphate + N6-(1,2-Dicarboxyethyl)-AMP (R01135, EC 6.3.4.4). Catalysed by adenylosuccinate synthase: B2G69_11975.
2) N6-(1,2-Dicarboxyethyl)-AMP => AMP. N6-(1,2-Dicarboxyethyl)-AMP <=> Fumarate + AMP (R01083, EC 4.3.2.2). Catalysed by adenylosuccinate lyase: B2G69_11960.
3) AMP => ADP. ATP + AMP <=> 2 ADP (R00127, EC 2.7.4.3). Catalysed by adenylate kinase: B2G69_18515.
4) ADP => ATP. ATP + NDP <=> ADP + Nucleoside triphosphate (R00331, EC 2.7.4.6). Catalysed by nucleoside-diphosphate kinase: B2G69_17515.

## Lipoic acid biosynthesis, plants and bacteria, octanoyl-ACP => dihydrolipoyl-E2/H (module M00881, complete in this genome)
1) Octanoyl-[acp] => [Lipoyl-carrier protein E2]-N6-octanoyl-L-lysine. Octanoyl-[acp] + Lipoyl-carrier protein E2 <=> [Lipoyl-carrier protein E2]-N6-octanoyl-L-lysine + Acyl-carrier protein (R12427, EC 2.3.1.181). Catalysed by lipoyl(octanoyl) transferase: B2G69_03000.
2) [Lipoyl-carrier protein E2]-N6-octanoyl-L-lysine => Enzyme N6-(dihydrolipoyl)lysine. [Lipoyl-carrier protein E2]-N6-octanoyl-L-lysine + [Fe-S] cluster scaffold protein carrying a [4Fe-4S]2+ cluster + 2 S-Adenosyl-L-methionine + 2 Reduced [2Fe-2S] ferredoxin + 8 H+ <=> Enzyme N6-(dihydrolipoyl)lysine + [Fe-S] cluster scaffold protein + 2 Hydrogen sulfide + 4 Fe2+ + 2 L-Methionine + 2 5'-Deoxyadenosine + 2 Oxidized [2Fe-2S] ferredoxin (R12423, EC 2.8.1.8). Catalysed by lipoyl synthase: B2G69_21550.
3) From the substrate of step 1: Octanoyl-[acp] => [Glycine cleavage system H]-N6-octanoyl-L-lysine. Octanoyl-[acp] + Glycine cleavage system H <=> [Glycine cleavage system H]-N6-octanoyl-L-lysine + Acyl-carrier protein (R12428, EC 2.3.1.181). Catalysed by lipoyl(octanoyl) transferase: B2G69_03000.
4) [Glycine cleavage system H]-N6-octanoyl-L-lysine => Dihydrolipoylprotein. [Glycine cleavage system H]-N6-octanoyl-L-lysine + [Fe-S] cluster scaffold protein carrying a [4Fe-4S]2+ cluster + 2 S-Adenosyl-L-methionine + 2 Reduced [2Fe-2S] ferredoxin + 8 H+ <=> Dihydrolipoylprotein + [Fe-S] cluster scaffold protein + 2 Hydrogen sulfide + 4 Fe2+ + 2 L-Methionine + 2 5'-Deoxyadenosine + 2 Oxidized [2Fe-2S] ferredoxin (R12424, EC 2.8.1.8). Catalysed by lipoyl synthase: B2G69_21550.

## Glutathione biosynthesis, glutamate => glutathione (module M00118, complete in this genome)
1) L-Glutamate => gamma-L-Glutamyl-L-cysteine. ATP + L-Glutamate + L-Cysteine <=> ADP + Orthophosphate + gamma-L-Glutamyl-L-cysteine (R00894, EC 6.3.2.2). Catalysed by glutamate---cysteine ligase: B2G69_11490.
2) gamma-L-Glutamyl-L-cysteine => Glutathione. ATP + gamma-L-Glutamyl-L-cysteine + Glycine <=> ADP + Orthophosphate + Glutathione (R00497, EC 6.3.2.3). Catalysed by glutathione synthase: B2G69_11685.

## Cobalamin biosynthesis, aerobic, uroporphyrinogen III => precorrin 2 => cobyrinate a,c-diamide (module M00925, partly present)
1) Uroporphyrinogen III => Precorrin 2. 2 S-Adenosyl-L-methionine + Uroporphyrinogen III <=> 2 S-Adenosyl-L-homocysteine + Precorrin 2 (R03194, EC 2.1.1.107). Catalysed by uroporphyrin-III C-methyltransferase / precorrin-2 dehydrogenase / sirohydrochlorin ferrochelatase: B2G69_23680.
2) Precorrin 2 => Precorrin 3A. S-Adenosyl-L-methionine + Precorrin 2 <=> S-Adenosyl-L-homocysteine + Precorrin 3A + H+ (R03948, EC 2.1.1.130). Catalysed by precorrin-2/cobalt-factor-2 C20-methyltransferase: B2G69_14810.
3) Precorrin 3A => Precorrin 3B. Precorrin 3A + Oxygen + NADH + H+ <=> Precorrin 3B + NAD+ + H2O (R05217, EC 1.14.13.83). Catalysed by precorrin-3B synthase: B2G69_14820.
4) Precorrin 3B => Precorrin 4. S-Adenosyl-L-methionine + Precorrin 3B <=> S-Adenosyl-L-homocysteine + Precorrin 4 (R05180, EC 2.1.1.131). Catalysed by precorrin-3B C17-methyltransferase / cobalt-factor III methyltransferase: B2G69_14805.
5) Precorrin 4 => Precorrin 5. S-Adenosyl-L-methionine + Precorrin 4 <=> S-Adenosyl-L-homocysteine + Precorrin 5 (R05181, EC 2.1.1.133). Catalysed by precorrin-4/cobalt-precorrin-4 C11-methyltransferase: B2G69_12135.
6) Precorrin 5 => Precorrin 6X. Precorrin 6X + Acetate + S-Adenosyl-L-homocysteine <=> Precorrin 5 + S-Adenosyl-L-methionine + H2O (R05219, EC 2.1.1.152). Catalysed by precorrin-6A synthase: B2G69_24485.
7) Precorrin 6X => Precorrin 6Y. Precorrin 6Y + NADP+ <=> Precorrin 6X + NADPH + H+ (R05150, EC 1.3.1.54). Catalysed by precorrin-6A/cobalt-precorrin-6A reductase: B2G69_05590.
8) Precorrin 6Y => Precorrin 8X. 2 S-Adenosyl-L-methionine + Precorrin 6Y <=> 2 S-Adenosyl-L-homocysteine + Precorrin 8X + CO2 (R05149, EC 2.1.1.132). Catalysed by precorrin-6B C5,15-methyltransferase / cobalt-precorrin-6B C5,C15-methyltransferase: B2G69_12110.
9) Precorrin 8X => Hydrogenobyrinate. Reaction R05177. No gene is listed for this step.
10) Hydrogenobyrinate => Hydrogenobyrinate a,c diamide. Hydrogenobyrinate + 2 L-Glutamine + 2 ATP + 2 H2O <=> Hydrogenobyrinate a,c diamide + 2 Orthophosphate + 2 L-Glutamate + 2 ADP (R05224, EC 6.3.5.9). Catalysed by cobyrinic acid a,c-diamide synthase: B2G69_12140.
11) Hydrogenobyrinate a,c diamide => Cob(II)yrinate a,c diamide. Hydrogenobyrinate a,c diamide + Cobalt ion + ATP + H2O <=> Cob(II)yrinate a,c diamide + Orthophosphate + ADP + H+ (R05227, EC 6.6.1.2). Catalysed by cobaltochelatase CobN: B2G69_14825; cobaltochelatase CobS: B2G69_23715; cobaltochelatase CobT: B2G69_23710.

## Cobalamin biosynthesis, anaerobic, uroporphyrinogen III => sirohydrochlorin => cobyrinate a,c-diamide (module M00924, partly present)
1) Uroporphyrinogen III => Precorrin 2. Reaction R03194 (B2G69_23680), as in step 1 of module M00925.
2) Precorrin 2 => Sirohydrochlorin. Precorrin 2 + NAD+ <=> Sirohydrochlorin + NADH + H+ (R03947, EC 1.3.1.76). Catalysed by uroporphyrin-III C-methyltransferase / precorrin-2 dehydrogenase / sirohydrochlorin ferrochelatase: B2G69_23680.
3) Sirohydrochlorin => Cobalt-sirohydrochlorin. Reaction R05807. No gene is listed for this step.
4) Cobalt-sirohydrochlorin => Cobalt-factor III. Cobalt-sirohydrochlorin + S-Adenosyl-L-methionine <=> Cobalt-factor III + S-Adenosyl-L-homocysteine (R05808, EC 2.1.1.151). Catalysed by precorrin-2/cobalt-factor-2 C20-methyltransferase: B2G69_14810.
5) Cobalt-factor III => Cobalt-precorrin 4. S-Adenosyl-L-methionine + Cobalt-factor III + Reduced acceptor <=> S-Adenosyl-L-homocysteine + Cobalt-precorrin 4 + Acceptor (R11580, EC 2.1.1.272). Catalysed by precorrin-3B C17-methyltransferase / cobalt-factor III methyltransferase: B2G69_14805.
6) Cobalt-precorrin 4 => Cobalt-precorrin 5A. Cobalt-precorrin 4 + S-Adenosyl-L-methionine <=> Cobalt-precorrin 5A + S-Adenosyl-L-homocysteine (R05810, EC 2.1.1.271). Catalysed by precorrin-4/cobalt-precorrin-4 C11-methyltransferase: B2G69_12135.
7) Cobalt-precorrin 5A => Cobalt-precorrin 5B. Cobalt-precorrin 5A + H2O <=> Cobalt-precorrin 5B + Acetaldehyde (R07772, EC 3.7.1.12). Catalysed by cobalt-precorrin 5A hydrolase: B2G69_12115.
8) Cobalt-precorrin 5B => Cobalt-precorrin 6. Reaction R07773. No gene is listed for this step.
9) Cobalt-precorrin 6 => Cobalt-dihydro-precorrin 6. Cobalt-precorrin 6 + NADH + H+ <=> Cobalt-dihydro-precorrin 6 + NAD+ (R05812, EC 1.3.1.106). Catalysed by precorrin-6A/cobalt-precorrin-6A reductase: B2G69_05590.
10) Cobalt-dihydro-precorrin 6 => Cobalt-precorrin 7. Cobalt-dihydro-precorrin 6 + S-Adenosyl-L-methionine <=> Cobalt-precorrin 7 + S-Adenosyl-L-homocysteine + CO2 (R07774, EC 2.1.1.196). Catalysed by precorrin-6B C5,15-methyltransferase / cobalt-precorrin-6B C5,C15-methyltransferase: B2G69_12110.
11) Cobalt-precorrin 7 => Cobalt-precorrin 8. Cobalt-precorrin 7 + S-Adenosyl-L-methionine <=> Cobalt-precorrin 8 + S-Adenosyl-L-homocysteine (R07775, EC 2.1.1.289). Catalysed by precorrin-6B C5,15-methyltransferase / cobalt-precorrin-6B C5,C15-methyltransferase: B2G69_12110.
12) Cobalt-precorrin 8 => Cobyrinate. Reaction R05814. No gene is listed for this step.
13) Cobyrinate => Cob(II)yrinate a,c diamide. Cobyrinate + 2 L-Glutamine + 2 ATP + 2 H2O <=> Cob(II)yrinate a,c diamide + 2 L-Glutamate + 2 ADP + 2 Orthophosphate (R05815, EC 6.3.5.11). Catalysed by cobyrinic acid a,c-diamide synthase: B2G69_12140.

## Cobalamin biosynthesis, cobyrinate a,c-diamide => cobalamin (module M00122, partly present)
1) Cob(II)yrinate a,c diamide => Adenosyl cobyrinate a,c diamide. 2 ATP + 2 Cob(II)yrinate a,c diamide + [Reduced NADPH---hemoprotein reductase] <=> 2 Triphosphate + 2 Adenosyl cobyrinate a,c diamide + [Oxidized NADPH---hemoprotein reductase] (R12184, EC 2.5.1.17). Catalysed by cob(I)alamin adenosyltransferase: B2G69_15350; cob(I)alamin adenosyltransferase: B2G69_14870.
2) Adenosyl cobyrinate a,c diamide => Adenosyl cobyrinate hexaamide. Adenosyl cobyrinate a,c diamide + 4 L-Glutamine + 4 ATP + 4 H2O <=> Adenosyl cobyrinate hexaamide + 4 L-Glutamate + 4 Orthophosphate + 4 ADP (R05225, EC 6.3.5.10). Catalysed by adenosylcobyric acid synthase: B2G69_05595.
3) Adenosyl cobyrinate hexaamide => Adenosyl cobinamide. ATP + Adenosyl cobyrinate hexaamide + (R)-1-Aminopropan-2-ol <=> ADP + Orthophosphate + Adenosyl cobinamide (R07302, EC 6.3.1.10). Catalysed by cobalamin biosynthesis protein CobC: B2G69_05605; adenosylcobinamide-phosphate synthase: B2G69_05600.
4) Adenosyl cobinamide => Adenosyl cobinamide phosphate. Adenosyl cobinamide + ATP <=> Adenosyl cobinamide phosphate + ADP (R05221, EC 2.7.1.156). Catalysed by adenosylcobinamide kinase / adenosylcobinamide-phosphate guanylyltransferase: B2G69_14865. Alternatively: Adenosyl cobinamide + GTP <=> Adenosyl cobinamide phosphate + GDP (R06558, EC 2.7.1.156). Catalysed by adenosylcobinamide kinase / adenosylcobinamide-phosphate guanylyltransferase: B2G69_14865.
* Alternative to steps 3-4: Adenosyl cobyrinate hexaamide => Adenosyl cobinamide phosphate. Adenosyl cobyrinate hexaamide + D-1-Aminopropan-2-ol O-phosphate + ATP <=> Adenosyl cobinamide phosphate + ADP + Orthophosphate (R06529, EC 6.3.1.10). Catalysed by cobalamin biosynthesis protein CobC: B2G69_05605; adenosylcobinamide-phosphate synthase: B2G69_05600.
5) Adenosyl cobinamide phosphate => Adenosine-GDP-cobinamide. Adenosyl cobinamide phosphate + GTP <=> Adenosine-GDP-cobinamide + Diphosphate (R05222, EC 2.7.7.62). Catalysed by adenosylcobinamide kinase / adenosylcobinamide-phosphate guanylyltransferase: B2G69_14865.
6) New starting compound: Dimethylbenzimidazole => N1-(5-Phospho-alpha-D-ribosyl)-5,6-dimethylbenzimidazole. Nicotinate D-ribonucleotide + Dimethylbenzimidazole <=> Nicotinate + N1-(5-Phospho-alpha-D-ribosyl)-5,6-dimethylbenzimidazole + H+ (R04148, EC 2.4.2.21). Catalysed by nicotinate-nucleotide--dimethylbenzimidazole phosphoribosyltransferase: B2G69_11540.
7) N1-(5-Phospho-alpha-D-ribosyl)-5,6-dimethylbenzimidazole => alpha-Ribazole. Reaction R04594. No gene is listed for this step.
8) Adenosine-GDP-cobinamide + alpha-Ribazole => Cobamide coenzyme. Cobamide coenzyme + GMP <=> Adenosine-GDP-cobinamide + alpha-Ribazole (R05223, EC 2.7.8.26). Catalysed by adenosylcobinamide-GDP ribazoletransferase: B2G69_11535.

## Riboflavin biosynthesis, plants and bacteria, GTP => riboflavin/FMN/FAD (module M00125, partly present)
1) GTP => 2,5-Diamino-6-(5-phospho-D-ribosylamino)pyrimidin-4(3H)-one. GTP + 4 H2O <=> Formate + 2,5-Diamino-6-(5-phospho-D-ribosylamino)pyrimidin-4(3H)-one + 2 Orthophosphate (R00425, EC 3.5.4.25). Catalysed by 3,4-dihydroxy 2-butanone 4-phosphate synthase / GTP cyclohydrolase II: B2G69_22520.
2) 2,5-Diamino-6-(5-phospho-D-ribosylamino)pyrimidin-4(3H)-one => 5-Amino-6-(5'-phosphoribosylamino)uracil. 2,5-Diamino-6-(5-phospho-D-ribosylamino)pyrimidin-4(3H)-one + H2O <=> 5-Amino-6-(5'-phosphoribosylamino)uracil + Ammonia (R03459, EC 3.5.4.26). Catalysed by diaminohydroxyphosphoribosylaminopyrimidine deaminase / 5-amino-6-(5-phosphoribosylamino)uracil reductase: B2G69_23415.
3) 5-Amino-6-(5'-phosphoribosylamino)uracil => 5-Amino-6-(5'-phospho-D-ribitylamino)uracil. 5-Amino-6-(5'-phospho-D-ribitylamino)uracil + NADP+ <=> 5-Amino-6-(5'-phosphoribosylamino)uracil + NADPH + H+ (R03458, EC 1.1.1.193). Catalysed by diaminohydroxyphosphoribosylaminopyrimidine deaminase / 5-amino-6-(5-phosphoribosylamino)uracil reductase: B2G69_23415.
4) 5-Amino-6-(5'-phospho-D-ribitylamino)uracil => 5-Amino-6-(1-D-ribitylamino)uracil. Reaction R07280. No gene is listed for this step.
5) New starting compound: D-Ribulose 5-phosphate => L-3,4-Dihydroxybutan-2-one 4-phosphate. D-Ribulose 5-phosphate <=> L-3,4-Dihydroxybutan-2-one 4-phosphate + Formate (R07281, EC 4.1.99.12). Catalysed by 3,4-dihydroxy 2-butanone 4-phosphate synthase / GTP cyclohydrolase II: B2G69_22520.
6) 5-Amino-6-(1-D-ribitylamino)uracil + L-3,4-Dihydroxybutan-2-one 4-phosphate => 6,7-Dimethyl-8-(D-ribityl)lumazine. 5-Amino-6-(1-D-ribitylamino)uracil + L-3,4-Dihydroxybutan-2-one 4-phosphate <=> 6,7-Dimethyl-8-(D-ribityl)lumazine + 2 H2O + Orthophosphate (R04457, EC 2.5.1.78). Catalysed by 6,7-dimethyl-8-ribityllumazine synthase: B2G69_23385.
7) 6,7-Dimethyl-8-(D-ribityl)lumazine => Riboflavin. 2 6,7-Dimethyl-8-(D-ribityl)lumazine <=> Riboflavin + 5-Amino-6-(1-D-ribitylamino)uracil (R00066, EC 2.5.1.9). Catalysed by riboflavin synthase: B2G69_23410.
8) Riboflavin => FMN. ATP + Riboflavin <=> ADP + FMN (R00549, EC 2.7.1.26). Catalysed by riboflavin kinase / FMN adenylyltransferase: B2G69_09350.
9) FMN => FAD. ATP + FMN <=> Diphosphate + FAD (R00161, EC 2.7.7.2). Catalysed by riboflavin kinase / FMN adenylyltransferase: B2G69_09350.

## Heme biosynthesis, plants and bacteria, glutamate => heme (module M00121, partly present)
1) L-Glutamate => L-Glutamyl-tRNA(Glu). tRNA(Glu) + L-Glutamate + ATP <=> L-Glutamyl-tRNA(Glu) + Diphosphate + AMP (R05578, EC 6.1.1.17). Catalysed by glutamyl-tRNA synthetase: B2G69_05385, B2G69_05750.
2) L-Glutamyl-tRNA(Glu) => (S)-4-Amino-5-oxopentanoate. Reaction R04109. No gene is listed for this step.
3) (S)-4-Amino-5-oxopentanoate => 5-Aminolevulinate. Reaction R02272. No gene is listed for this step.
4) 5-Aminolevulinate => Porphobilinogen. 2 5-Aminolevulinate <=> Porphobilinogen + 2 H2O (R00036, EC 4.2.1.24). Catalysed by porphobilinogen synthase: B2G69_03145.
5) Porphobilinogen => Hydroxymethylbilane. 4 Porphobilinogen + H2O <=> Hydroxymethylbilane + 4 Ammonia (R00084, EC 2.5.1.61). Catalysed by hydroxymethylbilane synthase: B2G69_06230.
6) Hydroxymethylbilane => Uroporphyrinogen III. Hydroxymethylbilane <=> Uroporphyrinogen III + H2O (R03165, EC 4.2.1.75). Catalysed by uroporphyrinogen-III synthase: B2G69_10435.
7) Uroporphyrinogen III => Coproporphyrinogen III. Uroporphyrinogen III <=> Coproporphyrinogen III + 4 CO2 (R03197, EC 4.1.1.37). Catalysed by uroporphyrinogen decarboxylase: B2G69_15105.
8) Coproporphyrinogen III => Protoporphyrinogen IX. Coproporphyrinogen III + Oxygen <=> Protoporphyrinogen IX + 2 CO2 + 2 H2O (R03220, EC 1.3.3.3). Catalysed by coproporphyrinogen III oxidase: B2G69_10125.
9) Protoporphyrinogen IX => Protoporphyrin. Protoporphyrinogen IX + 3 Acceptor <=> Protoporphyrin + 3 Reduced acceptor (R12605, EC 1.3.99.-). Catalysed by protoporphyrinogen IX oxidase: B2G69_15115.
10) Protoporphyrin => Heme. Protoporphyrin + Fe2+ <=> Heme + 2 H+ (R00310, EC 4.98.1.1). Catalysed by protoporphyrin/coproporphyrin ferrochelatase: B2G69_14995.

## Pimeloyl-ACP biosynthesis, BioC-BioH pathway, malonyl-ACP => pimeloyl-ACP (module M00572, partly present)
1) Malonyl-[acyl-carrier protein] => Malonyl-[acp] methyl ester. Reaction R09543. No gene is listed for this step.
2) Malonyl-[acp] methyl ester => 3-Ketoglutaryl-[acp] methyl ester. Malonyl-[acp] methyl ester + Malonyl-[acyl-carrier protein] <=> 3-Ketoglutaryl-[acp] methyl ester + CO2 + Acyl-carrier protein (R10115, EC 2.3.1.179, 2.3.1.41). Catalysed by 3-oxoacyl-[acyl-carrier-protein] synthase I: B2G69_09375; 3-oxoacyl-[acyl-carrier-protein] synthase II: B2G69_04700, B2G69_04705, B2G69_09530.
3) 3-Ketoglutaryl-[acp] methyl ester => 3-Hydroxyglutaryl-[acp] methyl ester. 3-Ketoglutaryl-[acp] methyl ester + NADPH + H+ <=> 3-Hydroxyglutaryl-[acp] methyl ester + NADP+ (R10116, EC 1.1.1.100). Catalysed by 3-oxoacyl-[acyl-carrier protein] reductase: B2G69_04695, B2G69_04935, B2G69_08720, B2G69_09520, B2G69_10925, B2G69_24655.
4) 3-Hydroxyglutaryl-[acp] methyl ester => Enoylglutaryl-[acp] methyl ester. 3-Hydroxyglutaryl-[acp] methyl ester <=> Enoylglutaryl-[acp] methyl ester + H2O (R10117, EC 4.2.1.59). Catalysed by 3-hydroxyacyl-[acyl-carrier-protein] dehydratase: B2G69_04710, B2G69_05355.
5) Enoylglutaryl-[acp] methyl ester => Glutaryl-[acp] methyl ester. Enoylglutaryl-[acp] methyl ester + NADPH + H+ <=> Glutaryl-[acp] methyl ester + NADP+ (R10118, EC 1.3.1.10). Catalysed by enoyl-[acyl-carrier protein] reductase I: B2G69_03395, B2G69_09380.
6) Glutaryl-[acp] methyl ester => 3-Ketopimeloyl-[acp] methyl ester. Glutaryl-[acp] methyl ester + Malonyl-[acyl-carrier protein] <=> 3-Ketopimeloyl-[acp] methyl ester + CO2 + Acyl-carrier protein (R10119, EC 2.3.1.179, 2.3.1.41). Catalysed by 3-oxoacyl-[acyl-carrier-protein] synthase I: B2G69_09375; 3-oxoacyl-[acyl-carrier-protein] synthase II: B2G69_04700, B2G69_04705, B2G69_09530.
7) 3-Ketopimeloyl-[acp] methyl ester => 3-Hydroxypimeloyl-[acp] methyl ester. 3-Ketopimeloyl-[acp] methyl ester + NADPH + H+ <=> 3-Hydroxypimeloyl-[acp] methyl ester + NADP+ (R10120, EC 1.1.1.100). Catalysed by 3-oxoacyl-[acyl-carrier protein] reductase: B2G69_04695, B2G69_04935, B2G69_08720, B2G69_09520, B2G69_10925, B2G69_24655.
8) 3-Hydroxypimeloyl-[acp] methyl ester => Enoylpimeloyl-[acp] methyl ester. 3-Hydroxypimeloyl-[acp] methyl ester <=> Enoylpimeloyl-[acp] methyl ester + H2O (R10121, EC 4.2.1.59). Catalysed by 3-hydroxyacyl-[acyl-carrier-protein] dehydratase: B2G69_04710, B2G69_05355.
9) Enoylpimeloyl-[acp] methyl ester => Pimeloyl-[acyl-carrier protein] methyl ester. Enoylpimeloyl-[acp] methyl ester + NADPH + H+ <=> Pimeloyl-[acyl-carrier protein] methyl ester + NADP+ (R10122, EC 1.3.1.10). Catalysed by enoyl-[acyl-carrier protein] reductase I: B2G69_03395, B2G69_09380.
10) Pimeloyl-[acyl-carrier protein] methyl ester => Pimeloyl-[acyl-carrier protein]. Reaction R09725. No gene is listed for this step.

## Tetrahydrofolate biosynthesis, mediated by ribA and trpF, GTP => THF (module M00840, partly present)
1) GTP => 2,5-Diamino-6-(5-phospho-D-ribosylamino)pyrimidin-4(3H)-one. Reaction R00425 (B2G69_22520), as in step 1 of module M00125.
2) 2,5-Diamino-6-(5-phospho-D-ribosylamino)pyrimidin-4(3H)-one => Dihydroneopterin phosphate. Reaction R11072. No gene is listed for this step.
3) Dihydroneopterin phosphate => 7,8-Dihydroneopterin. Reaction R04621. No gene is listed for this step.
4) 7,8-Dihydroneopterin => 6-(Hydroxymethyl)-7,8-dihydropterin. 7,8-Dihydroneopterin <=> Glycolaldehyde + 6-(Hydroxymethyl)-7,8-dihydropterin (R03504, EC 4.1.2.25). Catalysed by 7,8-dihydroneopterin aldolase/epimerase/oxygenase: B2G69_16725.
